Tryptophan metabolism in Homo sapiens
Subsystem of blankName (QuantitativeBiology/ai-hackathon-humangem), a genome-scale metabolic model of Homo sapiens. It holds 17 reactions and 21 genes.

reaction | equation | compartment | EC | gene rule | PMID
(S)-3-hydroxybutanoyl-CoA hydro-lyase | crotonyl-CoA + H2O -> (S)-3-hydroxybutyryl-CoA | mitochondria | 4.2.1.17 | ECHS1 | 1735445, 8012501, 8188243, 13295248
(S)-3-Hydroxybutanoyl-CoA:NAD+ oxidoreductase | (S)-3-hydroxybutyryl-CoA + NAD+ -> acetoacetyl-CoA + H+ + NADH | mitochondria | 1.1.1.35, 1.1.1.211 | HSD17B10 and HADHA and HADH | 10231530, 10329704, 1651711, 1735445, 6773478, 7150615, 8188243, 8687463, 9553139, 8687463, 10231530
acetyl-CoA:acetyl-CoA C-acetyltransferase | acetoacetyl-CoA + CoA <-> 2 acetyl-CoA | mitochondria | 2.3.1.9 | ACAT1 | 10064897, 10806397, 1121274, 11330060, 15733928, 1679347, 16927236, 17236799, 1735445, 1979337, 3194209, 6131897, 6378901, 7911016, 8241273, 3709573
MAR04250 | 2-amino-3-carboxymuconate semialdehyde -> H+ + H2O + quinolinate | cytosol | - | - | -
MAR08091 | 3-hydroxy-L-kynurenine + H+ -> 3-hydroxykynurenamine + CO2 | cytosol | 4.1.1.28 | DDC | -
3-Hydroxykynurenamine:oxygen oxidoreductase(deaminating)(flavin-containing) | 3-hydroxykynurenamine + O2 -> 4,8-dihydroxyquinoline + H+ + H2O2 + NH3 | cytosol | 1.4.3.4 | MAOB or MAOA | -
Indole-3-acetaldehyde:NAD+ oxidoreductase | H2O + indole-3-acetaldehyde + NAD+ -> 2 H+ + indoleacetate + NADH | mitochondria | 1.2.1.4, 1.2.1.5 | ALDH2 or ALDH1B1 or ALDH7A1 | -
MAR08566 | H+ + melatonin + NADPH + O2 -> 6-hydroxymelatonin + H2O + NADP+ | cytosol | 1.14.14.1 | CYP1B1 or CYP1A1 or CYP1A2 or CYP2C19 | -
MAR03119 | H2O + melatonin <-> 6-hydroxymelatonin + 2 H+ | cytosol | 3.4.21.59 | - | 12044950
Kynurenine-Oxoglutarate Transaminase | AKG + kynurenine -> glutamate + H2O + 4-hydroxy-2-quinolinecarboxylic acid | mitochondria | 2.6.1.7 | AADAT or KYAT3 | 10756023
Kynurenine-Oxoglutarate Transaminase | AKG + 3-hydroxy-L-kynurenine <-> glutamate + H2O + xanthurenate | mitochondria | 2.6.1.7 | AADAT | 10559215, 8908429
Alcohol Dehydrogenase | NADP+ + 5-hydroxytryptophol <-> H+ + NADPH + 5-hydroxyindoleacetaldehyde | mitochondria | 1.1.1.1 | ADHFE1 | 10336614
5-Hydroxyindoleacetaldehyde:NAD+ Oxidoreductase, Mitochondrial | H2O + NAD+ + 5-hydroxyindoleacetaldehyde -> 2 H+ + NADH + 5-hydroxyindoleacetate | mitochondria | 1.5.1.12 | ALDH2 or ALDH1B1 | 11306106
MAR03120 | 4 H+ + 3 melatonin + 4 O2- -> 3 formyl-N-acetyl-5-methoxykynurenamine + 2 H2O | cytosol | 2.5.1.18 | - | 12044950
Glutathione Transferase | GSH + 3-hydroxykynurenine-O-beta-D-glucoside <-> H2O + glutathionyl-3-hydroxykynurenine glucoside | mitochondria | 2.5.1.18 | MGST1 or GSTZ1 or GSTK1 | 10409626
MAR03168 | H2O + melatonin <-> H+ + melatonin radical | cytosol | 3.4.15.1 | - | 12044950
MAR03255 | melatonin radical -> cyclic-3-hydroxymelatonin + H+ | cytosol | - | - | 12044950

Genes: ECHS1, HSD17B10, HADHA, HADH, ACAT1, DDC, MAOB, MAOA, ALDH2, ALDH1B1, ALDH7A1, CYP1B1, CYP1A1, CYP1A2, CYP2C19, AADAT, KYAT3, ADHFE1, MGST1, GSTZ1, GSTK1